One subsystem of AGORA2 Streptococcus agalactiae GB00891, a genome-scale metabolic model of Streptococcus agalactiae GB00891, version 2.01: 20 reactions and 25 genes.

1. D-Arabinonate hydro-lyase
   D-Arabinonate <-> 2-Dehydro-3-deoxy-D-xylonate + Water  (cytosol)
   Genes: WP_001270884.1

2. L-arabinitol:NADP oxidoreductase, EC 1.1.1.21
   L-arabinitol + Nicotinamide adenine dinucleotide phosphate <-> L-arabinose + proton + Nicotinamide adenine dinucleotide phosphate - reduced  (cytosol)
   Genes: SAG0347_RS111595
   MetaNetX MNXR757

3. L-arabinose isomerase, EC 5.3.1.4
   L-arabinose <-> L-Ribulose  (cytosol)
   Genes: SAG0347_RS116230 or SAG0347_RS116395 or WP_001294265.1
   MetaNetX MNXR5440

4. 2-deoxy-D-gluconate 3-dehydrogenase
   2-Deoxy-D-gluconate + Nicotinamide adenine dinucleotide <-> 3-Dehydro-2-deoxy-D-gluconate + proton + Nicotinamide adenine dinucleotide - reduced  (cytosol)
   Genes: SAG0347_RS118795

5. GDP-L-galactose phosphorylase
   hydrogenphosphate + GDP-L-galactose <-> D-galactopyranose 1-phosphate + GDP + proton  (cytosol)
   Genes: QOR44_RS06580

6. D-Gluconate:NAD+ 5-oxidoreductase
   D-gluconate + Nicotinamide adenine dinucleotide <-> 5-Dehydro-D-gluconate + proton + Nicotinamide adenine dinucleotide - reduced  (cytosol)
   Genes: dhuD

7. D-Galactono-1,4-lactone hydroxyacylhydrolase
   gamma-D-Galactonolactone + Water <-> D-Galactonate + proton  (cytosol)
   Genes: WP_000240199.1

8. ATP:D-galacturonate 1-phosphotransferase
   ATP + D-Galacturonate <-> ADP + D-Galacturonate 1-phosphate  (cytosol)
   Genes: WP_001227819.1

9. glucuronate isomerase (D-glucuronate), EC 5.3.1.12
   D-glucuronate <-> D-Fructuronate  (cytosol)
   Genes: WP_000885295.1 or SAG0347_RS113775
   MetaNetX MNXR2849

10. Mannonate oxidoreductase, EC 1.1.1.57
   D-Mannonate + Nicotinamide adenine dinucleotide <-> D-Fructuronate + proton + Nicotinamide adenine dinucleotide - reduced  (cytosol)
   Genes: SAG0347_RS113785
   MetaNetX MNXR3421

11. glucuronate isomerase (D-galacturonate), EC 5.3.1.12
   D-Galacturonate <-> D-Tagaturonate  (cytosol)
   Genes: WP_000885295.1 or SAG0347_RS113775
   MetaNetX MNXR84894

12. D-mannonate hydrolyase, EC 4.2.1.8
   D-Mannonate -> 2-Dehydro-3-deoxy-D-gluconate + Water  (cytosol)
   Genes: SAG0347_RS113780 or WP_000426045.1
   MetaNetX MNXR3617

13. 2-dehydro-3-deoxygluconokinase, EC 2.7.1.178, 2.7.1.45
   2-Dehydro-3-deoxy-D-gluconate + ATP -> 2-Dehydro-3-deoxy-D-gluconate 6-phosphate + ADP + proton  (cytosol)
   Genes: (SAG0347_RS113755 or SAG0347_RS118805) or SAG0347_RS114440

14. 2-deoxy-D-gluconate 3-dehydrogenase
   2-Dehydro-3-deoxy-D-gluconate + Nicotinamide adenine dinucleotide <-> 2,5-Diketo-3-deoxy-D-gluconate + proton + Nicotinamide adenine dinucleotide - reduced  (cytosol)
   Genes: SAG0347_RS118795

15. L-ribulose-5-phosphate 3-epimerase, EC 5.1.3.22, 5.-.-.-
   L-Ribulose 5-phosphate <-> L-Xylulose 5-phosphate  (cytosol)
   Genes: 1154938.3.772_38.peg
   MetaNetX MNXR5347

16. L-ribulose-phosphate 4-epimerase, EC 5.1.3.4
   L-Ribulose 5-phosphate <-> D-xylulose 5-phosphate(2-)  (cytosol)
   Genes: QOR44_RS08815 or SAG0347_RS118590
   MetaNetX MNXR4588

17. Rhamnulose-1-phosphate aldolase (xylulose-1-phosphate), EC 4.1.2.19
   L-Xylulose 1-phosphate -> Dihydroxyacetone phosphate + glycolaldehyde  (cytosol)
   Genes: SAG0347_RS118535
   MetaNetX MNXR55400

18. UDP galactose:undecaprenyl-phosphate galactose phosphotransferase
   Undecaprenyl phosphate + UDP-D-galactose(2-) <-> alpha-D-Galactosyl-diphosphoundecaprenol + UMP  (cytosol)
   Genes: SAG0347_RS111820

19. UDP-glucose 4,6-hydro-lyase (UDP-4-dehydro-6-deoxy-D-glucose-forming)
   UDPglucose <-> Water + UDP-4-dehydro-6-deoxy-D-glucose  (cytosol)
   Genes: SAG0347_RS113780 or WP_000426045.1

20. xylose isomerase, EC 5.3.1.5
   aldehydo-D-xylose <-> D-xylulose  (cytosol)
   Genes: QOR44_RS02235 or SAG0347_RS115525
   MetaNetX MNXR93714

Genes: WP_001270884.1, SAG0347_RS111595, SAG0347_RS116230, SAG0347_RS116395, WP_001294265.1, SAG0347_RS113755, SAG0347_RS118805, SAG0347_RS114440, SAG0347_RS118795, QOR44_RS06580, dhuD, WP_000240199.1, WP_001227819.1, WP_000885295.1, SAG0347_RS113775, SAG0347_RS113785, SAG0347_RS113780, WP_000426045.1, 1154938.3.772_38.peg, QOR44_RS08815, SAG0347_RS118590, SAG0347_RS118535, SAG0347_RS111820, QOR44_RS02235, SAG0347_RS115525

Subsystem: Pentose and glucuronate interconversions